A KEGG organism pathway
Organism: Providencia stuartii ATCC 33672 (Prokaryotes > Bacteria > Enterobacteria > Providencia)
The steps and any description are KEGG's general ones. This genome's genes are matched to them by orthology.

Reaction sequence 1:
1. Phenylacetic acid => Phenylacetyl-CoA. ATP + Phenylacetic acid + CoA <=> AMP + Diphosphate + Phenylacetyl-CoA (R02539, EC 6.2.1.30). Catalysed by phenylacetate-CoA ligase: paaF (DR96_1305).
2. Phenylacetyl-CoA => 2-(1,2-Epoxy-1,2-dihydrophenyl)acetyl-CoA. Phenylacetyl-CoA + Oxygen + NADPH + H+ <=> 2-(1,2-Epoxy-1,2-dihydrophenyl)acetyl-CoA + H2O + NADP+ (R09838, EC 1.14.13.149). Catalysed by ring-1,2-phenylacetyl-CoA epoxidase subunit PaaA: paaA (DR96_1315); ring-1,2-phenylacetyl-CoA epoxidase subunit PaaB: DR96_1314; ring-1,2-phenylacetyl-CoA epoxidase subunit PaaC: paaC (DR96_1313); ring-1,2-phenylacetyl-CoA epoxidase subunit PaaD: paaJ (DR96_1312); ring-1,2-phenylacetyl-CoA epoxidase subunit PaaE: DR96_1311.
3. 2-(1,2-Epoxy-1,2-dihydrophenyl)acetyl-CoA <=> 2-Oxepin-2(3H)-ylideneacetyl-CoA (R09837, EC 5.3.3.18). Catalysed by 2-(1,2-epoxy-1,2-dihydrophenyl)acetyl-CoA isomerase: paaB (DR96_1309).
4. 2-Oxepin-2(3H)-ylideneacetyl-CoA => 3-Oxo-5,6-dehydrosuberyl-CoA semialdehyde. 2-Oxepin-2(3H)-ylideneacetyl-CoA + H2O <=> 3-Oxo-5,6-dehydrosuberyl-CoA semialdehyde (R09836, EC 3.3.2.12). Catalysed by oxepin-CoA hydrolase / 3-oxo-5,6-dehydrosuberyl-CoA semialdehyde dehydrogenase: paaN (DR96_1316).
5. 3-Oxo-5,6-dehydrosuberyl-CoA semialdehyde => 3-Oxo-5,6-dehydrosuberyl-CoA. 3-Oxo-5,6-dehydrosuberyl-CoA semialdehyde + NADP+ + H2O <=> 3-Oxo-5,6-dehydrosuberyl-CoA + NADPH + H+ (R09820, EC 1.2.1.91). Catalysed by oxepin-CoA hydrolase / 3-oxo-5,6-dehydrosuberyl-CoA semialdehyde dehydrogenase: paaN.
6. 3-Oxo-5,6-dehydrosuberyl-CoA => 5-Carboxy-2-pentenoyl-CoA. 3-Oxo-5,6-dehydrosuberyl-CoA + CoA <=> 5-Carboxy-2-pentenoyl-CoA + Acetyl-CoA (R09839, EC 2.3.1.223). Catalysed by 3-oxo-5,6-didehydrosuberyl-CoA/3-oxoadipyl-CoA thiolase: pcaF (DR96_1306); 2-(1,2-epoxy-1,2-dihydrophenyl)acetyl-CoA isomerase: paaB.
7. 5-Carboxy-2-pentenoyl-CoA => (3S)-3-Hydroxyadipyl-CoA. 5-Carboxy-2-pentenoyl-CoA + H2O <=> (3S)-3-Hydroxyadipyl-CoA (R06942, EC 4.2.1.17). Catalysed by enoyl-CoA hydratase: DR96_1310.
8. (3S)-3-Hydroxyadipyl-CoA => 3-Oxoadipyl-CoA. (3S)-3-Hydroxyadipyl-CoA + NAD+ <=> 3-Oxoadipyl-CoA + NADH + H+ (R06941, EC 1.1.1.157). Catalysed by 3-hydroxybutyryl-CoA dehydrogenase: DR96_1308.
9. 3-Oxoadipyl-CoA => Succinyl-CoA. Succinyl-CoA + Acetyl-CoA <=> CoA + 3-Oxoadipyl-CoA (R00829, EC 2.3.1.174). Catalysed by 3-oxo-5,6-didehydrosuberyl-CoA/3-oxoadipyl-CoA thiolase: pcaF.

Further reactions:
* trans-Cinnamate => cis-3-(3-Carboxyethenyl)-3,5-cyclohexadiene-1,2-diol. trans-Cinnamate + Oxygen + NADH + H+ <=> cis-3-(3-Carboxyethenyl)-3,5-cyclohexadiene-1,2-diol + NAD+ (R06783, EC 1.14.12.19). Catalysed by 3-phenylpropionate/trans-cinnamate dioxygenase ferredoxin reductase component: DR96_2720.
* Phenylpropanoate => cis-3-(Carboxy-ethyl)-3,5-cyclo-hexadiene-1,2-diol. Phenylpropanoate + Oxygen + NADH + H+ <=> cis-3-(Carboxy-ethyl)-3,5-cyclo-hexadiene-1,2-diol + NAD+ (R06782, EC 1.14.12.19). Catalysed by 3-phenylpropionate/trans-cinnamate dioxygenase ferredoxin reductase component: DR96_2720.
* Phenylacetyl-CoA => Phenylacetic acid. Phenylacetyl-CoA + H2O <=> Phenylacetic acid + CoA (R09840, EC 3.1.2.-). Catalysed by acyl-CoA thioesterase: paaD (DR96_1307).
* Phenylpyruvate <=> L-Phenylalanine. L-Phenylalanine + 2-Oxoglutarate <=> Phenylpyruvate + L-Glutamate (R00694, EC 2.6.1.1, 2.6.1.57, 2.6.1.9). Catalysed by aspartate aminotransferase: aspC (DR96_2414); histidinol-phosphate aminotransferase: hisC (DR96_2328), DR96_3443; aromatic-amino-acid transaminase: tyrB (DR96_1590).
* D-Phenylalanine => Phenylpyruvate. D-Phenylalanine + H2O + Quinone <=> Phenylpyruvate + Ammonia + Hydroquinone (R01374, EC 1.4.5.1). Catalysed by D-amino-acid dehydrogenase: DR96_211, DR96_3299.
* Phenylacetaldehyde <=> Phenylacetic acid. Phenylacetaldehyde + NAD+ + H2O <=> Phenylacetic acid + NADH + H+ (R02536, EC 1.2.1.39). Catalysed by phenylacetaldehyde dehydrogenase: DR96_1661.
* D-Phenylalanine <=> Phenylpyruvate. D-Phenylalanine + 2-Oxoglutarate <=> Phenylpyruvate + D-Glutamate (R01582, EC 2.6.1.21). Catalysed by D-alanine transaminase: DR96_3552.
* 2-Phenylacetamide => Phenylacetic acid. 2-Phenylacetamide + H2O <=> Phenylacetic acid + Ammonia (R02540, EC 3.5.1.4). Catalysed by amidase: amiE (DR96_2497).
* L-Phenylalanine => N-Acetyl-L-phenylalanine. Acetyl-CoA + L-Phenylalanine <=> CoA + N-Acetyl-L-phenylalanine (R00693, EC 2.3.1.53). Catalysed by L-phenylalanine/L-methionine N-acetyltransferase: DR96_1777.

Name of this pathway: Phenylalanine metabolism - Providencia stuartii ATCC 33672
KEGG pathway psx00360
Class: Metabolism > Amino acid metabolism

Modules complete in this genome:
* Phenylacetate degradation, phenylaxetate => acetyl-CoA/succinyl-CoA (M00878)
